Pathway: Sphingolipid metabolism - Paenibacillus sp. FSL R5-0912
KEGG pathway paeq00600
Organism: Paenibacillus sp. FSL R5-0912 (Prokaryotes > Bacteria > Bacilli > Paenibacillus)
Derived from the reference map by orthology, which does not show that the pathway is active here.
Class: Metabolism > Lipid metabolism

Reactions:
  Digalactosylceramide => Galactosylceramide. Digalactosylceramide + H2O <=> Galactosylceramide + D-Galactose (R04019, EC 3.2.1.22). Catalysed by alpha-galactosidase: R50912_17430; alpha-galactosidase: R50912_07385, R50912_08750, R50912_10635, R50912_13110, R50912_16560, R50912_23945.
  Glucosylceramide => N-Acylsphingosine. Glucosylceramide + H2O <=> D-Glucose + N-Acylsphingosine (R01498, EC 3.2.1.45). Catalysed by glucosylceramidase: R50912_02405, R50912_13695, R50912_23560.
  Lactosylceramide => Glucosylceramide. Lactosylceramide + H2O <=> Glucosylceramide + D-Galactose (R03355, EC 3.2.1.23). Catalysed by beta-galactosidase: R50912_07735, R50912_07910, R50912_10570, R50912_13645, R50912_23620, R50912_29390.
  Gangliotriaosylceramide-II3 sulfate => Lactosylceramide sulfate. Gangliotriaosylceramide-II3 sulfate + H2O <=> Lactosylceramide sulfate + N-Acetyl-D-galactosamine (R12963, EC 3.2.1.52). Catalysed by hexosaminidase: R50912_23990.
  Globoside => alpha-D-Galactosyl-(1->4)-beta-D-galactosyl-(1->4)-beta-D-glucosyl-(1<->1)-ceramide. alpha-D-Galactosyl-(1->4)-beta-D-galactosyl-(1->4)-beta-D-glucosyl-(1<->1)-ceramide + N-Acetyl-D-galactosamine <=> Globoside + H2O (R04184, EC 3.2.1.52). Catalysed by hexosaminidase: R50912_23990.
  alpha-D-Galactosyl-(1->4)-beta-D-galactosyl-(1->4)-beta-D-glucosyl-(1<->1)-ceramide => Lactosylceramide. alpha-D-Galactosyl-(1->4)-beta-D-galactosyl-(1->4)-beta-D-glucosyl-(1<->1)-ceramide + H2O <=> D-Galactose + Lactosylceramide (R03618, EC 3.2.1.22). Catalysed by alpha-galactosidase: R50912_17430; alpha-galactosidase: R50912_07385, R50912_08750, R50912_10635, R50912_13110, R50912_16560, R50912_23945.
  N-Acetyl-D-galactosaminyl-(N-acetylneuraminyl)-D-galactosyl-D-glucosylceramide => GM3. N-Acetyl-D-galactosaminyl-(N-acetylneuraminyl)-D-galactosyl-D-glucosylceramide + H2O <=> GM3 + N-Acetyl-D-galactosamine (R04586, EC 3.2.1.52). Catalysed by hexosaminidase: R50912_23990.
  GA2 => Lactosylceramide. GA2 + H2O <=> Lactosylceramide + N-Acetyl-D-galactosamine (R03492, EC 3.2.1.52). Catalysed by hexosaminidase: R50912_23990.
  D-Glucosylsphingosine => Sphingosine. D-Glucosylsphingosine + H2O <=> D-Glucose + Sphingosine (R13178, EC 3.2.1.45). Catalysed by glucosylceramidase: R50912_02405, R50912_13695, R50912_23560.
